SRR9274829.asm1 (Gibbons-Lab/2021_microbiome_course_data): Transport, Outer Membrane
Organism: an organism or community that the file does not name
18 reactions.
The model file names no subsystems; reactions are grouped by the subsystem or pathway that their identifiers have in BiGG, VMH, KEGG or MetaCyc, so a group may be only a fragment of its pathway.

1. 2 5 diketo D gluconate transport via diffusion  extracellular to periplasm (25DKGLCNtex)
   2,5-diketo-D-gluconate [extracellular space] <-> 2,5-diketo-D-gluconate [periplasm]

2. 3OXOADPt LPAREN ex RPAREN (3OXOADPt_ex)
   3-Oxoadipate [extracellular space] <-> 3-Oxoadipate [periplasm]

3. 4-Hydroxybenzoate transport (extracellular) (4HBZtex)
   4-Hydroxybenzoate [extracellular space] <-> 4-Hydroxybenzoate [periplasm]

4. Beta Alaninamide transport via diffusion  extracellular to periplasm (BLAMDtex)
   Beta Alaninamide [extracellular space] <-> Beta Alaninamide [periplasm]

5. Benzyl alcohol transport via diffusion (extraorganism to periplasm) (BZALCtex)
   Benzyl alcohol [periplasm] <-> Benzyl alcohol [extracellular space]

6. Co transport via diffusion (extracellular to periplasm) (COt_1)
   Carbon monoxide [extracellular space] <-> Carbon monoxide [periplasm]
   Genes: none (spontaneous)

7. Creatine transport via diffusion  extracellular to periplasm (CREATtex)
   Creatine cytosol [extracellular space] <-> Creatine cytosol [periplasm]

8. Creatinine transport via diffusion  extracellular to periplasm (CRTNtex)
   Creatinine [extracellular space] <-> Creatinine [periplasm]

9. Ferric-dicitrate transport via ton system (extracellular) (FE3DCITtonex)
   Fe(III)dicitrate [extracellular space] + H+ [periplasm] -> Fe(III)dicitrate [periplasm] + H+ [cytosol]

10. Fe-enterobactin transport via ton system (extracellular) (FEENTERtonex)
   Fe-enterobactin [extracellular space] + H+ [periplasm] -> Fe-enterobactin [periplasm] + H+ [cytosol]

11. Glutarate transport via diffusion  extracellular to periplasm (GLUTARtex)
   Glutarate [extracellular space] <-> Glutarate [periplasm]

12. Bicarbonate transport via diffusion (extracellular to periplasm) (HCO3tex)
   Bicarbonate [extracellular space] <-> Bicarbonate [periplasm]

13. Indole 3 acetate transport  exterior (IND3ACtex)
   Indole 3 acetate [periplasm] <-> Indole 3 acetate [extracellular space]

14. Maltohexaose transport via diffusion (extracellular to periplasm) irreversible (MALTHXtexi)
   Maltohexaose [extracellular space] -> Maltohexaose [periplasm]

15. MaltoseMaltotriose transport via diffusion (extracellular to periplasm) irreversible (MALTtexi)
   Maltose [extracellular space] -> Maltose [periplasm]

16. R 3 Hydroxy acid transport diffusion C142  extracellularperiplasm (RHA142tex)
   3 hydroxy 5Z 8Z tetradecedienic acid [periplasm] <-> 3 hydroxy 5Z 8Z tetradecedienic acid [extracellular space]

17. Salmochelin S4 Fe III transport via ton system extracellular (SALCHS4FEtonex)
   H+ [periplasm] + Salmochelin-S4-Fe-III [extracellular space] -> H+ [cytosol] + Salmochelin-S4-Fe-III [periplasm]

18. Trinitrotoluene transport via diffusion  extracellular to periplasm  irreversible (TNTtex)
   2 4 6 Trinitrotoluene [extracellular space] -> 2 4 6 Trinitrotoluene [periplasm]